Glycolysis / Gluconeogenesis in an organism or community that the file does not name
Subsystem of iCTH665 (maranasgroup/iCTH669), a genome-scale metabolic model of an organism or community that the file does not name. It holds 16 reactions and 21 genes.
The model file names no subsystems; reactions are grouped by the subsystem or pathway that their identifiers have in BiGG, VMH, KEGG or MetaCyc, so a group may be only a fragment of its pathway.

reaction | equation | compartment | EC | gene rule | PMID
Fructose-bisphosphate aldolase | D fructose 1 6 bisphosphate c ⇌ Glycerone phosphate c + Glyceraldehyde3 phosphate c | cytosol | 4.1.2.13 | GenBank_fructose__1,6__bisphosphate_aldolase,_class_II_Clo1313_1875 or GenBank_HpcH/HpaI_aldolase_Clo1313_0238 | -
Triose-phosphate isomerase | Glyceraldehyde3 phosphate c ⇌ Glycerone phosphate c | cytosol | 5.3.1.1 | GenBank_triosephosphate_isomerase_Clo1313_2093 | -
Glyceraldehyde-3-phosphate dehydrogenase | Glyceraldehyde3 phosphate c + NAD_c + Phosphate_c ⇌ 1 3 Bisphospho D glycerate c + H plus c + NADH_c | cytosol | 1.2.1.12, 1.2.1.59 | GenBank_glyceraldehyde__3__phosphate_dehydrogenase,_type_I_Clo1313_2095 | -
Phosphoglycerate kinase | 1 3 Bisphospho D glycerate c + ADP_c → 3 Phosphoglycerate c + ATP_c | cytosol | 2.7.2.3 | GenBank_Phosphoglycerate_kinase_Clo1313_2094 | -
Phosphoglycerate mutase | 3 Phosphoglycerate c ⇌ 2 Phospho D glycerate c | cytosol | 5.4.2.1 | GenBank_proposed_homoserine_kinase_Clo1313_0966 or GenBank_phosphoglycerate_mutase,_2,3__bisphosphoglycerate__independent_Clo1313_2092 or GenBank_metalloenzyme_domain_protein_Clo1313_2745 | -
Enolase | 2 Phospho D glycerate c ⇌ H2O_c + Phosphoenolpyruvate_c | cytosol | 4.2.1.11 | GenBank_enolase_Clo1313_2090 | -
Phosphoenolpyruvate carboxykinase (GTP) | CO2_c + GDP_c + Phosphoenolpyruvate_c ⇌ GTP_c + Oxaloacetate_c | cytosol | 4.1.1.32 | GenBank_Phosphoenolpyruvate_carboxykinase_GTP_Clo1313_0415 | -
ATP:beta-D-glucose 6-phosphotransferase | D Glucose c + GTP_c → D glucose 6 phosphate c + GDP_c + H plus c | cytosol | 2.7.1.2 | GenBank_glucokinase,_ROK_family_Clo1313_0489 or GenBank_ROK_family_protein_Clo1313_1831 | -
Glucose-6-phosphate isomerase | D glucose 6 phosphate c ⇌ D fructose 6 phosphate c | cytosol | 5.3.1.9 | GenBank_Glucose__6__phosphate_isomerase_Clo1313_2015 | -
L-lactate dehydrogenase | H plus c + NADH_c + Pyruvate_c ⇌ L Lactate c + NAD_c | cytosol | 1.1.1.27 | GenBank_L__lactate_dehydrogenase_Clo1313_1878 or GenBank_L__lactate_dehydrogenase_Clo1313_1160 | -
Alcohol dehydrogenase (ethanol), NADPH-using | Acetaldehyde_c + H plus c + NADPH_c → Ethanol_c + NADP_c | cytosol | 1.1.1.1, 1.1.1.184, 1.1.1.2, 1.1.1.21, 1.1.1.71 | GenBank_iron__containing_alcohol_dehydrogenase_Clo1313_1798 | -
Glucose-1-phosphate adenylyltransferase | ATP_c + H plus c + Glucose 1 phosphate c → ADPglucose_c + PPi_c | cytosol | 2.7.7.27 | GenBank_glucose__1__phosphate_adenylyltransferase_Clo1313_0717 or GenBank_glucose__1__phosphate_adenylyltransferase,_GlgD_subunit_Clo1313_0718 | -
Glycogen synthase (ADPGlc) | ADPglucose_c → ADP_c + H plus c + Glycogen_c | cytosol | 2.4.1.21 | GenBank_glycogen/starch_synthase,_ADP__glucose_type_Clo1313_0974 or GenBank_glycogen/starch_synthase,_ADP__glucose_type_Clo1313_1947 | -
Glycogen phosphorylase | Glycogen_c + Phosphate_c → Glucose 1 phosphate c | cytosol | 2.4.1.1 | GenBank_alpha__glucan_phosphorylase_Clo1313_1867 | -
ITP:oxaloacetate carboxy-lyase | ITP_c + Oxaloacetate_c ⇌ IDP_c + Phosphoenolpyruvate_c + CO2_c | cytosol | 4.1.1.32 | GenBank_Phosphoenolpyruvate_carboxykinase_GTP_Clo1313_0415 | -
Hexokinase (D-glucose:ATP) | ATP_c + D Glucose c → ADP_c + D glucose 6 phosphate c + H plus c | cytosol | 2.7.1.1, 2.7.1.2 | GenBank_glucokinase,_ROK_family_Clo1313_0489 | -

Genes: GenBank_Phosphoenolpyruvate_carboxykinase_GTP_Clo1313_0415, GenBank_enolase_Clo1313_2090, GenBank_L__lactate_dehydrogenase_Clo1313_1878, GenBank_L__lactate_dehydrogenase_Clo1313_1160, GenBank_iron__containing_alcohol_dehydrogenase_Clo1313_1798, GenBank_glucose__1__phosphate_adenylyltransferase_Clo1313_0717, GenBank_glucose__1__phosphate_adenylyltransferase,_GlgD_subunit_Clo1313_0718, GenBank_triosephosphate_isomerase_Clo1313_2093, GenBank_glyceraldehyde__3__phosphate_dehydrogenase,_type_I_Clo1313_2095, GenBank_Phosphoglycerate_kinase_Clo1313_2094, GenBank_proposed_homoserine_kinase_Clo1313_0966, GenBank_phosphoglycerate_mutase,_2,3__bisphosphoglycerate__independent_Clo1313_2092, GenBank_metalloenzyme_domain_protein_Clo1313_2745, GenBank_glucokinase,_ROK_family_Clo1313_0489, GenBank_ROK_family_protein_Clo1313_1831, GenBank_fructose__1,6__bisphosphate_aldolase,_class_II_Clo1313_1875, GenBank_HpcH/HpaI_aldolase_Clo1313_0238, GenBank_glycogen/starch_synthase,_ADP__glucose_type_Clo1313_0974, GenBank_glycogen/starch_synthase,_ADP__glucose_type_Clo1313_1947, GenBank_alpha__glucan_phosphorylase_Clo1313_1867, GenBank_Glucose__6__phosphate_isomerase_Clo1313_2015